Cardiolipin Biosynthesis CL(a-13:0/a-21:0/i-14:0/18:2(9Z,11Z)) (SMP0044755, PW045659)

Organism: Homo sapiens
Category: Disease

Description:
Cardiolipin (CL) is an important component of the inner mitochondrial membrane where it constitutes about 20% of the total lipid composition. It is essential for the optimal function of numerous enzymes that are involved in mitochondrial energy metabolism. (Wikipedia) Cardiolipin biosynthesis occurs mainly in the mitochondria, but there also exists an alternative synthesis route for CDP-diacylglycerol that takes place in the endoplasmic reticulum. This second route may supplement this pathway. All membrane-localized enzymes are coloured dark green in the image. First, dihydroxyacetone phosphate (or glycerone phosphate) from glycolysis is used by the cytosolic enzyme glycerol-3-phosphate dehydrogenase [NAD(+)] to synthesize sn-glycerol 3-phosphate. Second, the mitochondrial outer membrane enzyme glycerol-3-phosphate acyltransferase esterifies an acyl-group to the sn-1 position of sn-glycerol 3-phosphate to form 1-acyl-sn-glycerol 3-phosphate (lysophosphatidic acid or LPA). Third, the enzyme 1-acyl-sn-glycerol-3-phosphate acyltransferase converts LPA into phosphatidic acid (PA or 1,2-diacyl-sn-glycerol 3-phosphate) by esterifying an acyl-group to the sn-2 position of the glycerol backbone. PA is then transferred to the inner mitochondrial membrane to continue cardiolipin synthesis. Fourth, magnesium-dependent phosphatidate cytidylyltransferase catalyzes the conversion of PA into CDP-diacylglycerol. Fifth, CDP-diacylglycerol--glycerol-3-phosphate 3-phosphatidyltransferase synthesizes phosphatidylglycerophosphate (PGP). Sixth, phosphatidylglycerophosphatase and protein-tyrosine phosphatase dephosphorylates PGP to form phosphatidylglycerol (PG). Last, cardiolipin synthase catalyzes the synthesis of cardiolipin by transferring a phosphatidyl group from a second CDP-diacylglycerol to PG. It requires a divalent metal cation cofactor. Newly synthesized cardiolipins undergo remodeling, a process carried out by the enzyme tafazzin. A mutated tafazzin gene disrupts this post-synthetic remodeling and causes Barth syndrome (BTHS), an X-linked human disease (PMID: 16973164). BTHS patients seem to lack acyl specificity and consequently, many potential cardiolipin species can exist (PMID: 16226238).

Reactions:
1. NADH + Dihydroxyacetone phosphate + Hydrogen Ion => NAD + Glycerol 3-phosphate; catalyst: Glycerol-3-phosphate dehydrogenase [NAD(+)], cytoplasmic (GPD1)
2. Anteisotridecanoyl-CoA + Glycerol 3-phosphate => Coenzyme A + LPA(a-13:0/0:0); catalyst: Glycerol-3-phosphate acyltransferase 1, mitochondrial (GPAM)
3. Anteisoheneicosanoyl-CoA + LPA(a-13:0/0:0) => Coenzyme A + PA(a-13:0/a-21:0); catalyst: 1-acyl-sn-glycerol-3-phosphate acyltransferase epsilon (AGPAT5)
4. Cytidine triphosphate + PA(a-13:0/a-21:0) => CDP-DG(a-13:0/a-21:0) + Pyrophosphate; catalyst: Phosphatidate cytidylyltransferase 2 (CDS2); EC 2.7.7.41
5. CDP-DG(a-13:0/a-21:0) + Glycerol 3-phosphate => Cytidine monophosphate + PGP(a-13:0/a-21:0); catalyst: CDP-diacylglycerol--glycerol-3-phosphate 3-phosphatidyltransferase, mitochondrial (PGS1); EC 2.7.8.5
6. PGP(a-13:0/a-21:0) + Water => PG(a-13:0/a-21:0) + Phosphate; catalyst: Phosphatidylglycerophosphatase and protein-tyrosine phosphatase 1 (PTPMT1)
7. PG(a-13:0/a-21:0) + CDP-DG(i-14:0/18:2(9Z,11Z)) => CL(a-13:0/a-21:0/i-14:0/18:2(9Z,11Z)) + Cytidine monophosphate; catalyst: Cardiolipin synthase (CRLS1)

Linked pathways:
Glycolysis via Dihydroxyacetone phosphate

Proteins:
Phosphatidate cytidylyltransferase 2 (CDS2, O95674); Cardiolipin synthase (CRLS1, Q9UJA2); CDP-diacylglycerol--glycerol-3-phosphate 3-phosphatidyltransferase, mitochondrial (PGS1, Q32NB8); Glycerol-3-phosphate acyltransferase 1, mitochondrial (GPAM, Q9HCL2); Glycerol-3-phosphate dehydrogenase [NAD(+)], cytoplasmic (GPD1, P21695); Phosphatidylglycerophosphatase and protein-tyrosine phosphatase 1 (PTPMT1, Q8WUK0); 1-acyl-sn-glycerol-3-phosphate acyltransferase epsilon (AGPAT5, Q9NUQ2)

Metabolites:
Anteisoheneicosanoyl-CoA; Anteisotridecanoyl-CoA; CDP-DG(a-13:0/a-21:0); CDP-DG(i-14:0/18:2(9Z,11Z)); CL(a-13:0/a-21:0/i-14:0/18:2(9Z,11Z)); Coenzyme A; Cytidine monophosphate; Cytidine triphosphate; Dihydroxyacetone phosphate; Glycerol 3-phosphate; Hydrogen Ion; LPA(a-13:0/0:0); NAD; NADH; PA(a-13:0/a-21:0); PG(a-13:0/a-21:0); PGP(a-13:0/a-21:0); Phosphate; Pyrophosphate; Water

References:
PMID 16678169, PMID 21173190, PMID 22409430, PMID 18238778, PMID 16460752, PMID 24549054, PMID 7772607, PMID 14702039, PMID 17974005